One subsystem of Milne2011 - Genome-scale metabolic network of Clostridium beijerinckii (iCB925) (MathCancer/PhysiCell), a genome-scale metabolic model of an organism or community that the file does not name: 5 reactions and 9 genes.
The model file names no subsystems; reactions are grouped by the subsystem or pathway that their identifiers have in BiGG, VMH, KEGG or MetaCyc, so a group may be only a fragment of its pathway.

reaction | equation | compartment | EC | gene rule | PMID
Glycerate kinase | atp + glyc-R → 2pg + adp + h | cytoplasm | 2.7.1.165, 2.7.1.31 | Cbei_4479 | -
Phosphoglycerate dehydrogenase | 3pg + nad → 3php + h + nadh | cytoplasm | 1.1.1.95 | Cbei_4594 or Cbei_4927 | -
Phosphoserine transaminase | 3php + glu-L → akg + pser-L | cytoplasm | 2.6.1.52 | Cbei_0075 | -
Phosphoserine phosphatase (L-serine) | h2o + pser-L → pi + ser-L | cytoplasm | 3.1.3.3 | Cbei_1022 or Cbei_4314 | -
L-serine deaminase | ser-L → nh4 + pyr | cytoplasm | 4.3.1.15, 4.3.1.17, 4.3.1.19 | Cbei_2232 or Cbei_4498 or Cbei_4499 | -

Subsystem: Glycine and Serine Metabolism